# Fructose and mannose metabolism - Gordonia sp. JH63
KEGG pathway goj00051
Organism: Gordonia sp. JH63 (Prokaryotes > Bacteria > Actinomycetota > Gordonia)
The steps and any description are KEGG's general ones. This genome's genes are matched to them by orthology.
Class: Metabolism > Carbohydrate metabolism

[GDP-Man biosynthesis, Fru-6P => GDP-Man (module M01000, complete in this genome)]
(1) D-Fructose 6-phosphate <=> D-Mannose 6-phosphate. D-Mannose 6-phosphate <=> D-Fructose 6-phosphate (R00772, EC 5.3.1.8). Catalysed by mannose-6-phosphate isomerase: manA (GR168_15900).
(2) D-Mannose 6-phosphate <=> D-Mannose 1-phosphate (R01818, EC 5.4.2.8). Catalysed by phosphomannomutase: GR168_11860.
(3) D-Mannose 1-phosphate => GDP-mannose. GTP + D-Mannose 1-phosphate <=> Diphosphate + GDP-mannose (R00885, EC 2.7.7.13). Catalysed by mannose-1-phosphate guanylyltransferase: GR168_08715.

[Further reactions]
GDP-mannose => GDP-4-dehydro-6-deoxy-D-mannose. GDP-mannose <=> GDP-4-dehydro-6-deoxy-D-mannose + H2O (R00888, EC 4.2.1.47). Catalysed by GDPmannose 4,6-dehydratase: GR168_04940, GR168_04945.
D-Fructose => D-Fructose 6-phosphate. ATP + D-Fructose <=> ADP + D-Fructose 6-phosphate (R00760, EC 2.7.1.4). Catalysed by fructokinase: GR168_06015.
D-Fructose 6-phosphate => D-Fructose 1,6-bisphosphate. ATP + D-Fructose 6-phosphate <=> ADP + D-Fructose 1,6-bisphosphate (R00756, EC 2.7.1.11). Catalysed by ATP-dependent phosphofructokinase / diphosphate-dependent phosphofructokinase: GR168_15645.
D-Fructose 1,6-bisphosphate => D-Fructose 6-phosphate. D-Fructose 1,6-bisphosphate + H2O <=> D-Fructose 6-phosphate + Orthophosphate (R00762, EC 3.1.3.11). Catalysed by fructose-1,6-bisphosphatase II: glpX (GR168_07790).
D-Fructose 6-phosphate <=> D-Fructose 1,6-bisphosphate. Diphosphate + D-Fructose 6-phosphate <=> Orthophosphate + D-Fructose 1,6-bisphosphate (R00764, EC 2.7.1.90). Catalysed by ATP-dependent phosphofructokinase / diphosphate-dependent phosphofructokinase: GR168_15645.
D-Fructose 1,6-bisphosphate <=> D-Glyceraldehyde 3-phosphate. D-Fructose 1,6-bisphosphate <=> Glycerone phosphate + D-Glyceraldehyde 3-phosphate (R01068, EC 4.1.2.13). Catalysed by fructose-bisphosphate aldolase, class II: fbaA (GR168_19140).
D-Glyceraldehyde 3-phosphate <=> Glycerone phosphate (R01015, EC 5.3.1.1). Catalysed by triosephosphate isomerase (TIM): GR168_11235.
D-Fructose 1-phosphate <=> Glycerone phosphate + D-Glyceraldehyde (R02568, EC 4.1.2.13). Catalysed by fructose-bisphosphate aldolase, class II: fbaA.
D-Fructose 1-phosphate => D-Fructose 1,6-bisphosphate. ATP + D-Fructose 1-phosphate <=> ADP + D-Fructose 1,6-bisphosphate (R13203, EC 2.7.1.56). Catalysed by 1-phosphofructokinase: GR168_10475.
D-Fructose => D-Fructose 1-phosphate. Protein N(pi)-phospho-L-histidine + D-Fructose <=> Protein histidine + D-Fructose 1-phosphate (R03232, EC 2.7.1.202). Catalysed by fructose PTS system EIIBC or EIIC component: GR168_10470.
L-Rhamnose <=> L-Rhamnulose (R02437, EC 5.3.1.14). Catalysed by L-rhamnose isomerase / sugar isomerase: rhaI (GR168_07495).
L-Rhamnulose => L-Rhamnulose 1-phosphate. ATP + L-Rhamnulose <=> ADP + L-Rhamnulose 1-phosphate (R03014, EC 2.7.1.5). Catalysed by rhamnulokinase: GR168_07485.
D-Sorbitol <=> D-Fructose. D-Sorbitol + NAD+ <=> D-Fructose + NADH + H+ (R00875, EC 1.1.1.14). Catalysed by L-iditol 2-dehydrogenase: GR168_21840.
L-Fuculose 1-phosphate => (S)-Lactaldehyde + Glycerone phosphate. L-Fuculose 1-phosphate <=> Glycerone phosphate + (S)-Lactaldehyde (R02262, EC 4.1.2.17). Catalysed by L-fuculose-phosphate aldolase: GR168_02180.
D-Allose 6-phosphate <=> D-Allulose 6-phosphate (R09030, EC 5.3.1.6). Catalysed by ribose 5-phosphate isomerase B: GR168_09655.
Mannitol <=> D-Fructose. Mannitol + NAD+ <=> D-Fructose + NADH + H+ (R00868, EC 1.1.1.67). Catalysed by mannitol 2-dehydrogenase: GR168_21845.

[Modules complete in this genome]
GDP-Man biosynthesis, Fru-6P => GDP-Man (M01000)
